E. coli iJR904 (bioasp/meneco-pp), a genome-scale metabolic model of an organism or community that the file does not name: subsystems with one or two reactions
The model file names no subsystems; reactions are grouped by the subsystem or pathway that their identifiers have in BiGG, VMH, KEGG or MetaCyc, so a group may be only a fragment of its pathway.

Alternate Carbon
1. Trans-aconitate methyltransferase (ACONMT), EC 2.1.1.144
   acon-T + S-Adenosyl-L-methionine -> E-3-carboxy-2-pentenedioate 6-methyl ester + S-Adenosyl-L-homocysteine  (cytosol)

Alternate Carbon and Nitrogen source, Amines and Polyamines Metabolism
1. Betaine-aldehyde dehydrogenase (BETALDHy), EC 1.2.1.8
   Betaine aldehyde + H2O + NADP+ -> 2 H+ + NADPH + Glycine betaine  (cytosol)

ROS Detoxification
1. Catalase (CAT), EC 1.11.1.21, 1.11.1.6
   2 Hydrogen peroxide -> 2 H2O + O2  (cytosol)

Sulfite metabolism
1. Cyanide sulfurtransferase (CYANST), EC 2.8.1.1
   Hydrogen cyanide + Thiosulfate -> Sulfite + Thiocyanate + H+  (cytosol)

Butanoate metabolism
1. HCO3 equilibration reaction (HCO3E), EC 4.2.1.1
   CO2 + H2O <-> H+ + Bicarbonate  (cytosol)

Fatty acid oxidation
1. HDCOAI
   Hexadecenoyl-CoA (n-C16:1CoA) -> Trans-Hexadec-2-enoyl-CoA  (cytosol)

Ubiquinone and other terpenoid-quinone biosynthesis
1. ICHORSi
   Chorismate -> Isochorismate  (cytosol)

Biomass and maintenance functions
1. Nucleoside-triphosphatase (ATP) (NTP1), EC 3.6.1.15, 3.6.1.3, 3.6.1.5
   ATP C10H12N5O13P3 + H2O -> ADP C10H12N5O10P2 + H+ + Phosphate  (cytosol)

Selenoamino acid metabolism
1. Selenophosphate synthase (SELNPS), EC 2.7.9.3
   ATP C10H12N5O13P3 + H2O + Selenide -> Selenophosphate + Phosphate + AMP C10H12N5O7P  (cytosol)

Cofactor and Prosthetic Group Metabolism
1. Hydrogen peroxide reductase (thioredoxin) (THIORDXi), EC 1.11.1.15, 1.11.1.16
   Hydrogen peroxide + Reduced thioredoxin -> 2 H2O + Oxidized thioredoxin  (cytosol)

Glycine, serine, alanine, and threonine metabolism
1. THRA2i
   athr-L -> Acetaldehyde + Glycine  (cytosol)
2. THRAi
   thr-L -> Acetaldehyde + Glycine  (cytosol)

Nucleotides and nucleic acids
1. Uricase (URIC), EC 1.7.3.3
   2 H2O + O2 + Urate C5H4N4O3 -> CO2 + Hydrogen peroxide + Allantoin  (cytosol)